One subsystem of AGORA 1.03 Bacillus firmus DS1, a genome-scale metabolic model of Bacillus firmus DS1: 25 reactions and 36 genes.

reaction | equation | compartment | EC | gene rule | PMID
aspartate kinase, irreversible | L-aspartate(1-) + ATP -> 4-Phospho-L-aspartate + ADP | cytosol | - | (g.209412.CDS.2847 or g.209412.CDS.4580 or g.209412.CDS.1245) or g.209412.CDS.390 | -
aspartate-semialdehyde dehydrogenase | L-Aspartate 4-semialdehyde + Nicotinamide adenine dinucleotide phosphate + hydrogenphosphate <-> 4-Phospho-L-aspartate + proton + Nicotinamide adenine dinucleotide phosphate - reduced | cytosol | 1.2.1.11 | g.209412.CDS.1316 or g.209412.CDS.1316 | -
choline dehydrogenase | Choline + Nicotinamide adenine dinucleotide -> betaine aldehyde + proton + Nicotinamide adenine dinucleotide - reduced | cytosol | 1.1.1, 1.1.1.1 | g.209412.CDS.853 or g.209412.CDS.1384 or g.209412.CDS.2386 or g.209412.CDS.2827 | -
betaine-aldehyde dehydrogenase | betaine aldehyde + Water + Nicotinamide adenine dinucleotide -> glycine betaine + 2 proton + Nicotinamide adenine dinucleotide - reduced | cytosol | 1.2.1.8 | g.209412.CDS.3563 | -
betaine-aldehyde dehydrogenase | betaine aldehyde + Water + Nicotinamide adenine dinucleotide phosphate -> glycine betaine + 2 proton + Nicotinamide adenine dinucleotide phosphate - reduced | cytosol | 1.2.1.8 | g.209412.CDS.3563 | -
homoserine dehydrogenase (NADH) | L-homoserine + Nicotinamide adenine dinucleotide <-> L-Aspartate 4-semialdehyde + proton + Nicotinamide adenine dinucleotide - reduced | cytosol | - | (g.209412.CDS.688 or g.209412.CDS.4767) or (g.209412.CDS.4767 or g.209412.CDS.688) | -
homoserine dehydrogenase (NADPH) | L-homoserine + Nicotinamide adenine dinucleotide phosphate <-> L-Aspartate 4-semialdehyde + proton + Nicotinamide adenine dinucleotide phosphate - reduced | cytosol | 1.1.1.3 | (g.209412.CDS.4767 or g.209412.CDS.688) or (g.209412.CDS.4767 or g.209412.CDS.688) | -
homoserine kinase | ATP + L-homoserine -> ADP + proton + O-phosphonato-L-homoserine(2-) | cytosol | 2.7.1.39 | g.209412.CDS.4049 or g.209412.CDS.1406 | -
Threonine Synthase | Water + O-phosphonato-L-homoserine(2-) -> hydrogenphosphate + L-threonine | cytosol | 4.2.3.1 | g.209412.CDS.4125 or g.209412.CDS.4541 | -
Threonine aldolase | L-threonine -> acetaldehyde + Glycine | cytosol | - | g.209412.CDS.3630 | -
glycine-cleavage complex | Glycine + proton + Lipoylprotein -> S-Aminomethyldihydrolipoylprotein + carbon dioxide | cytosol | 1.4.4.2 | g.209412.CDS.2769 or g.209412.CDS.2062 | -
glycine cleavage complex | S-Aminomethyldihydrolipoylprotein + 5,6,7,8-Tetrahydrofolate -> Dihydrolipolprotein + 5,10-Methylenetetrahydrofolate + Ammonium | cytosol | 2.1.2.10 | (g.209412.CDS.2190 and g.209412.CDS.998) or g.209412.CDS.4923 | -
glycine-cleavage complex | Dihydrolipolprotein + Nicotinamide adenine dinucleotide -> proton + Lipoylprotein + Nicotinamide adenine dinucleotide - reduced | cytosol | 1.8.1.4 | g.209412.CDS.4483 or (g.209412.CDS.998 and unknown gene) or (g.209412.CDS.2769 and g.209412.CDS.2062 and g.209412.CDS.998) | -
glycine C-acetyltransferase | Acetyl-CoA + Glycine <-> L-2-amino-3-oxobutanoic acid + Coenzyme A | cytosol | 2.3.1.29, 2.3.1.37 | g.209412.CDS.4551 | -
L-threonine dehydrogenase | Nicotinamide adenine dinucleotide + L-threonine -> L-2-amino-3-oxobutanoic acid + proton + Nicotinamide adenine dinucleotide - reduced | cytosol | 1.1.1.103 | g.209412.CDS.4777 or g.209412.CDS.4777 | -
L-Threonine Deaminase | L-threonine -> 2-Oxobutanoate + Ammonium | cytosol | 4.3.1.19 | g.209412.CDS.3278 | -
3-Phospho-D-glycerateNAD+ 2-oxidoreductase | 3-Phospho-D-glycerate + Nicotinamide adenine dinucleotide <-> 3-phosphonatooxypyruvate(3-) + proton + Nicotinamide adenine dinucleotide - reduced | cytosol | - | g.209412.CDS.3808 or g.209412.CDS.4804 or g.209412.CDS.1950 or g.209412.CDS.5176 | -
Phosphoserine Transaminase | 3-phosphonatooxypyruvate(3-) + L-glutamate(1-) -> 2-Oxoglutarate + O-Phospho-L-serine | cytosol | 2.6.1.52 | g.209412.CDS.227 | -
Phosphoserine Phosphatase (L-Serine) | Water + O-Phospho-L-serine -> hydrogenphosphate + L-serine | cytosol | 3.1.3.3 | g.209412.CDS.4531 | -
glycine hydroxymethyltransferase | L-serine + 5,6,7,8-Tetrahydrofolate -> Glycine + Water + 5,10-Methylenetetrahydrofolate | cytosol | - | g.209412.CDS.1259 | -
serine-pyruvate aminotransferase | pyruvate + L-serine <-> L-alanine + 3-hydroxypyruvate | cytosol | 2.6.1.51 | g.209412.CDS.2342 and unknown gene | -
glycerate dehydrogenase | proton + 3-hydroxypyruvate + Nicotinamide adenine dinucleotide - reduced <-> D-glycerate + Nicotinamide adenine dinucleotide | cytosol | - | g.209412.CDS.4527 or g.209412.CDS.4527 or g.209412.CDS.4527 | -
Glycerate dehydrogenase (NADP) | proton + 3-hydroxypyruvate + Nicotinamide adenine dinucleotide phosphate - reduced <-> D-glycerate + Nicotinamide adenine dinucleotide phosphate | cytosol | - | g.209412.CDS.4527 or g.209412.CDS.4527 | -
phosphoserine phosphatase (d_Serine) | Water + D-O-Phosphoserine -> hydrogenphosphate + D-serine | cytosol | 3.1.3.3 | g.209412.CDS.4531 | -
sarcosine oxidase | Water + O2 + Sarcosine -> formaldehyde + Glycine + Hydrogen peroxide | cytosol | 1.5.3.1 | g.209412.CDS.2742 and unknown gene | -

Genes: g.209412.CDS.1316, g.209412.CDS.2847, g.209412.CDS.4580, g.209412.CDS.1245, g.209412.CDS.390, g.209412.CDS.3563, g.209412.CDS.853, g.209412.CDS.1384, g.209412.CDS.2386, g.209412.CDS.2827, g.209412.CDS.2769, g.209412.CDS.2062, g.209412.CDS.2190, g.209412.CDS.998, g.209412.CDS.4923, g.209412.CDS.4483, g.209412.CDS.1259, g.209412.CDS.4551, g.209412.CDS.4527, g.209412.CDS.688, g.209412.CDS.4767, g.209412.CDS.4049, g.209412.CDS.1406, g.209412.CDS.3808, g.209412.CDS.4804, g.209412.CDS.1950, g.209412.CDS.5176, g.209412.CDS.227, g.209412.CDS.4531, g.209412.CDS.2742, g.209412.CDS.2342, g.209412.CDS.3630, g.209412.CDS.4777, g.209412.CDS.3278, g.209412.CDS.4125, g.209412.CDS.4541

Subsystem: Glycine, serine, alanine, and threonine metabolism